Cardiolipin Biosynthesis CL(a-13:0/a-15:0/i-15:0/a-21:0)[rac] (SMP0590858)

Organism: Rattus norvegicus
Category: Metabolite Pathway / Metabolic
Propagated by homology from SMP0360538

Summary
Cardiolipin (CL) is an important component of the inner mitochondrial membrane where it constitutes about 20% of the total lipid composition. It is essential for the optimal function of numerous enzymes that are involved in mitochondrial energy metabolism (Wikipedia). Cardiolipin biosynthesis occurs mainly in the mitochondria, but there also exists an alternative synthesis route for CDP-diacylglycerol that takes place in the endoplasmic reticulum. This second route may supplement this pathway. All membrane-localized enzymes are coloured dark green in the image. First, dihydroxyacetone phosphate (or glycerone phosphate) from glycolysis is used by the cytosolic enzyme glycerol-3-phosphate dehydrogenase [NAD(+)] to synthesize sn-glycerol 3-phosphate. Second, the mitochondrial outer membrane enzyme glycerol-3-phosphate acyltransferase esterifies an acyl-group to the sn-1 position of sn-glycerol 3-phosphate to form 1-acyl-sn-glycerol 3-phosphate (lysophosphatidic acid or LPA). Third, the enzyme 1-acyl-sn-glycerol-3-phosphate acyltransferase converts LPA into phosphatidic acid (PA or 1,2-diacyl-sn-glycerol 3-phosphate) by esterifying an acyl-group to the sn-2 position of the glycerol backbone. PA is then transferred to the inner mitochondrial membrane to continue cardiolipin synthesis. Fourth, magnesium-dependent phosphatidate cytidylyltransferase catalyzes the conversion of PA into CDP-diacylglycerol. Fifth, CDP-diacylglycerol--glycerol-3-phosphate 3-phosphatidyltransferase synthesizes phosphatidylglycerophosphate (PGP). Sixth, phosphatidylglycerophosphatase and protein-tyrosine phosphatase dephosphorylates PGP to form phosphatidylglycerol (PG). Last, cardiolipin synthase catalyzes the synthesis of cardiolipin by transferring a phosphatidyl group from a second CDP-diacylglycerol to PG. It requires a divalent metal cation cofactor.

References
PMID 15057822, PMID 22673903, PMID 15489334, PMID 15632090